De Novo Triacylglycerol Biosynthesis TG(18:0/18:1(11Z)/20:2(11Z,14Z)) (SMP0065829, PW066839)

Organism: Mus musculus
Category: Metabolite Pathway / Metabolic
Propagated by homology from SMP0032945

Description:
A triglyceride (TG, triacylglycerol, TAG, or triacylglyceride) is an ester derived from glycerol and three fatty acids. Triglycerides are the main constituents of body fat in humans and other animals, as well as vegetable fat. They are also present in the blood to enable the bidirectional transference of adipose fat and blood glucose from the liver, and are a major component of human skin oils (Wikipedia). De novo biosynthesis of triglycerides is also known as the phosphatidic acid pathway, and it is mainly associated with the liver and adipose tissue. All membrane-localized enzymes are coloured dark green in the image. First, dihydroxyacetone phosphate (or glycerone phosphate) from glycolysis is used by the cytosolic enzyme glycerol-3-phosphate dehydrogenase [NAD(+)] to synthesize sn-glycerol 3-phosphate. Second, the mitochondrial outer membrane enzyme glycerol-3-phosphate acyltransferase esterifies an acyl-group to the sn-1 position of sn-glycerol 3-phosphate to form 1-acyl-sn-glycerol 3-phosphate (lysophosphatidic acid or LPA). The next three steps are localized to the endoplasmic reticulum membrane. The enzyme 1-acyl-sn-glycerol-3-phosphate acyltransferase converts LPA into phosphatidic acid (1,2-diacyl-sn-glycerol 3-phosphate) by esterifying an acyl-group to the sn-2 position of the glycerol backbone. Next, magnesium-dependent phosphatidate phosphatase catalyzes the conversion of phosphatidic acid into diacylglycerol. Last, the enzyme diacylglycerol O-acyltransferase synthesizes triacylglycerol from diacylglycerol and a fatty acyl-CoA.

Proteins:
Diacylglycerol O-acyltransferase 1 (Dgat1, Q9Z2A7); Glycerol-3-phosphate acyltransferase 1, mitochondrial (Gpam, Q61586); Phosphatidate phosphatase LPIN1 (Lpin1, Q91ZP3); 1-acyl-sn-glycerol-3-phosphate acyltransferase beta (Agpat2, Q8K3K7); Glycerol-3-phosphate dehydrogenase [NAD(+)], cytoplasmic (Gpd1, P13707)

Metabolites:
Coenzyme A; DG(18:0/18:1(11Z)/0:0); Dihydroxyacetone phosphate; Eicosadienoyl-CoA; Glycerol 3-phosphate; Hydrogen Ion; LPA(18:0/0:0); NAD; NADH; PA(18:0/18:1(11Z)); Phosphate; Stearoyl-CoA; TG(18:0/18:1(11Z)/20:2(11Z,14Z)); Water; cis-Vaccenoyl-CoA

Reactions and transport:
1. NADH + Dihydroxyacetone phosphate + Hydrogen Ion => NAD + Glycerol 3-phosphate; catalyst: Glycerol-3-phosphate dehydrogenase [NAD(+)], cytoplasmic (Gpd1)
2. Stearoyl-CoA + Glycerol 3-phosphate => Coenzyme A + LPA(18:0/0:0); catalyst: Glycerol-3-phosphate acyltransferase 1, mitochondrial (Gpam)
3. Transport: LPA(18:0/0:0) [Mitochondrial Outer Membrane] => LPA(18:0/0:0) [Endoplasmic Reticulum Membrane]
4. LPA(18:0/0:0) + cis-Vaccenoyl-CoA => Coenzyme A + PA(18:0/18:1(11Z)); catalyst: 1-acyl-sn-glycerol-3-phosphate acyltransferase beta (Agpat2)
5. Water + PA(18:0/18:1(11Z)) => DG(18:0/18:1(11Z)/0:0) + Phosphate; catalyst: Phosphatidate phosphatase LPIN1 (Lpin1)
6. DG(18:0/18:1(11Z)/0:0) + Eicosadienoyl-CoA => Coenzyme A + TG(18:0/18:1(11Z)/20:2(11Z,14Z)); catalyst: Diacylglycerol O-acyltransferase 1 (Dgat1)

Linked pathways:
Glycolysis via Dihydroxyacetone phosphate

References:
PMID 8944226, PMID 3027100, PMID 3755721, PMID 3015943, PMID 11792863, PMID 11138012, PMID 16141072